adenine and adenosine salvage III in an organism or community that the file does not name
Subsystem of genome2 (anttonalberdi/metadeep), a genome-scale metabolic model of an organism or community that the file does not name. It holds 4 reactions and 3 genes.
The model file names no subsystems; reactions are grouped by the subsystem or pathway that their identifiers have in BiGG, VMH, KEGG or MetaCyc, so a group may be only a fragment of its pathway.

- adenosine + phosphate <-> adenine + α-D-ribose-1-phosphate in the cytosol. adenosine phosphorylase, encoded by NODE_65_length_136160_cov_47.507241_98.
- inosine + phosphate <-> hypoxanthine + α-D-ribose-1-phosphate in the cytosol. inosine phosphorylase, encoded by NODE_65_length_136160_cov_47.507241_98.
- hypoxanthine + 5-phospho-α-D-ribose 1-diphosphate -> IMP + diphosphate in the cytosol. hypoxanthine phosphoribosyltransferase, encoded by NODE_169_length_88322_cov_50.502407_3.
- adenosine + H2O + H+ -> inosine + ammonium in the cytosol. adenosine deaminase, encoded by NODE_42_length_169052_cov_52.594993_52.

Genes: NODE_65_length_136160_cov_47.507241_98, NODE_42_length_169052_cov_52.594993_52, NODE_169_length_88322_cov_50.502407_3